ModelinRefCondition_glx_c (bgoli/cbmpy-dev): Starch and sucrose metabolism
Organism: an organism or community that the file does not name
3 reactions.
The model file names no subsystems; reactions are grouped by the subsystem or pathway that their identifiers have in BiGG, VMH, KEGG or MetaCyc, so a group may be only a fragment of its pathway.

1. glucosylglycerol-phosphate synthase, EC 2.4.1.213
   Glycerol 3-phosphate + ADPglucose -> ADP + H+ + 2-(beta-D-Glucosyl)-sn-glycerol 3-phosphate  (cytosol)

2. glucosylglycerol 3-phosphatase, EC 3.1.3.69
   H2O + 2-(beta-D-Glucosyl)-sn-glycerol 3-phosphate -> Phosphate + 2-(beta-D-Glucosyl)-sn-glycerol  (cytosol)

3. alpha-glucosidase, EC 3.2.1.20
   H2O + Maltose -> 2 D-Glucose  (cytosol)